One subsystem of S46_minglc_871_04-11-2021 (andreas-wagner-uzh/community-assembly-2022), a genome-scale metabolic model of an organism or community that the file does not name: 12 reactions.
The model file names no subsystems; reactions are grouped by the subsystem or pathway that their identifiers have in BiGG, VMH, KEGG or MetaCyc, so a group may be only a fragment of its pathway.

- H2O + 2-Oxohept-3-enedioate -> 2,4-Dihydroxyhept-2-enedioate in the cytosol. rxn02883, no gene assigned.
- H2O + NAD + 3,4-Dihydroxymandelaldehyde <-> NADH + H+ + Dihydroxymandelic acid in the cytosol. 3,4-Dihydroxymandelaldehyde:NAD+ oxidoreductase, no gene assigned.
- H2O + O2 + L-Tyrosine -> NH3 + H2O2 + p-hydroxyphenylpyruvate in the cytosol. L-Tyrosine:oxygen oxidoreductase (deaminating), no gene assigned.
- p-hydroxyphenylpyruvate -> CO2 + 4-Hydroxyphenylacetaldehyde in the cytosol. 4-hydroxyphenylpyruvate carboxy-lyase, no gene assigned.
- H2O + NAD + 4-Hydroxyphenylacetaldehyde -> NADH + H+ + 4-Hydroxyphenylacetate in the cytosol. 4-Hydroxyphenylacetaldehyde:NAD+ oxidoreductase, no gene assigned.
- NADH + O2 + H+ + 4-Hydroxyphenylacetate -> H2O + NAD + Homoprotocatechuate in the cytosol. 4-hydroxyphenylacetate,NADH:oxygen oxidoreductase (3-hydroxylating), no gene assigned.
- O2 + 2 p-hydroxyphenylpyruvate -> 2 CO2 + 2 4-Hydroxyphenylacetate in the cytosol. 4-Hydroxyphenylpyruvate:oxygen oxidoreductase (decarboxylating), no gene assigned.
- O2 + L-Tyrosine + Tetrahydrobiopterin -> H2O + Dihydrobiopterin + L-Dopa in the cytosol. L-Tyrosine,tetrahydrobiopterin:oxygen oxidoreductase, no gene assigned.
- Maleylpyruvate -> 3-Fumarylpyruvate in the cytosol. 3-Maleylpyruvate cis-trans-isomerase, no gene assigned.
- Gentisate <-> CO2 + Quinol in the cytosol. Gentisate carboxy-lyase, no gene assigned.
- H2O + L-Tyrosine <-> NH3 + Pyruvate + Phenol in the cytosol. L-Tyrosine phenol-lyase (deaminating), no gene assigned.
- H2O + Fumarylacetoacetate -> fum + acac in the cytosol. 4-Fumarylacetoacetate fumarylhydrola, no gene assigned.

Subsystem: Tyrosine metabolism